A KEGG organism pathway
Organism: Rhodococcus sp. H-CA8f (Prokaryotes > Bacteria > Actinomycetota > Rhodococcus)
Projected from a reference pathway through KEGG orthologs, so not all of it need apply to this organism.
Only part of this genome's gene assignments is listed here. (part 9 of 9)

[Other genes on the map]
CPI83_12280: cytochrome bc complex cytochrome b subunit [K03891; EC 7.1.1.8]
CPI83_19160: D-alanyl-D-alanine carboxypeptidase [K07258; EC 3.4.16.4]
CPI83_16545: D-alanyl-D-alanine carboxypeptidase [K07259; EC 3.4.16.4, 3.4.21.-]
dacB (CPI83_25765): (GenBank) D-alanyl-D-alanine carboxypeptidase\/D-alanyl-D-alanine-endopeptidase [K07259; EC 3.4.16.4, 3.4.21.-]
CPI83_19480: peptidase M15 [K07260; EC 3.4.17.14]
CPI83_24355: L-lysine 6-monooxygenase [K10531; EC 1.14.13.195, 1.14.13.196]
CPI83_27730: arabinofuranosyltransferase [K13686; EC 2.4.2.46]
CPI83_12265: cytochrome C oxidase subunit IV [K27109; EC 7.1.1.9]
CPI83_18575: LytR family transcriptional regulator [K27775]

Name of this pathway: Metabolic pathways - Rhodococcus sp. H-CA8f
KEGG pathway rhoh01100

[Modules complete in this genome]
Valine/isoleucine biosynthesis, pyruvate => valine / 2-oxobutanoate => isoleucine (M00019)
Serine biosynthesis, glycerate-3P => serine (M00020)
Cysteine biosynthesis, serine => cysteine (M00021)
Shikimate pathway, phosphoenolpyruvate + erythrose-4P => chorismate (M00022)
GABA (gamma-Aminobutyrate) shunt (M00027)
Tetrahydrofolate biosynthesis, GTP => THF (M00126)
Histidine biosynthesis, PRPP => histidine (M00026)
Ornithine biosynthesis, glutamate => ornithine (M00028)
Methionine degradation (M00035)
De novo purine biosynthesis, PRPP + glutamine => IMP (M00048)
Adenine ribonucleotide biosynthesis, IMP => ADP,ATP (M00049)
Guanine ribonucleotide biosynthesis, IMP => GDP,GTP (M00050)
Pyrimidine ribonucleotide biosynthesis, UMP => UDP/UTP,CDP/CTP (M00052)
Ectoine biosynthesis, aspartate => ectoine (M00033)
Deoxyribonucleotide biosynthesis, ADP/GDP/CDP/UDP => dATP/dGTP/dCTP/dUTP (M00053)
beta-Oxidation, acyl-CoA synthesis (M00086)
Cysteine biosynthesis, homocysteine + serine => cysteine (M00338)
Histidine degradation, histidine => N-formiminoglutamate => glutamate (M00045)
NADH:quinone oxidoreductase, prokaryotes (M00144)
Succinate dehydrogenase, prokaryotes (M00149)
Citrate cycle, first carbon oxidation, oxaloacetate => 2-oxoglutarate (M00010)
Citrate cycle, second carbon oxidation, 2-oxoglutarate => oxaloacetate (M00011)
Glyoxylate cycle (M00012)
Glycolysis, core module involving three-carbon compounds (M00002)
Gluconeogenesis, oxaloacetate => fructose-6P (M00003)
Pentose phosphate pathway (Pentose phosphate cycle) (M00004)
PRPP biosynthesis, ribose-5P => PRPP (M00005)
Pentose phosphate pathway, oxidative phase, glucose-6P => ribulose-5P (M00006)
Glycolysis (Embden-Meyerhof pathway), glucose => pyruvate (M00001)
NAD biosynthesis, aspartate => quinolinate => NAD (M00115)
Pentose phosphate pathway, non-oxidative phase, fructose-6P => ribose-5P (M00007)
Proline biosynthesis, glutamate => proline (M00015)
Lysine biosynthesis, succinyl-DAP pathway, aspartate => lysine (M00016)
Threonine biosynthesis, aspartate => homoserine => threonine (M00018)
Coenzyme A biosynthesis, pantothenate => CoA (M00120)
Cobalamin biosynthesis, cobyrinate a,c-diamide => cobalamin (M00122)
Biotin biosynthesis, pimeloyl-ACP/CoA => biotin (M00123)
Lycopene biosynthesis, geranylgeranyl-PP => lycopene (M00097)
Acylglycerol degradation (M00098)
Propanoyl-CoA metabolism, propanoyl-CoA => succinyl-CoA (M00741)
Assimilatory sulfate reduction, sulfate => H2S (M00176)
Trans-cinnamate degradation, trans-cinnamate => acetyl-CoA (M00545)
Cytochrome bc1 complex respiratory unit (M00151)
Cytochrome c oxidase, prokaryotes (M00155)
UDP-Glc biosynthesis, Glc => UDP-Glc (M00549)
Glycine cleavage system (M00621)
Galactose degradation, Leloir pathway, galactose => alpha-D-glucose-1P (M00632)
UDP-Gal biosynthesis, Gal => UDP-Gal (M00554)
Catechol ortho-cleavage, catechol => 3-oxoadipate (M00568)
Isoleucine biosynthesis, threonine => 2-oxobutanoate => isoleucine (M00570)
F-type ATPase, prokaryotes and chloroplasts (M00157)
Phosphate acetyltransferase-acetate kinase pathway, acetyl-CoA => acetate (M00579)
Leucine biosynthesis, 2-oxoisovalerate => 2-oxoisocaproate (M00432)
Fatty acid biosynthesis, initiation (M00082)
Fatty acid biosynthesis, elongation (M00083)
CAM (Crassulacean acid metabolism), dark (M00168)
Pyruvate oxidation, pyruvate => acetyl-CoA (M00307)
beta-Oxidation (M00087)
Phosphatidylethanolamine (PE) biosynthesis, PA => PS => PE (M00093)
Arginine biosynthesis, ornithine => arginine (M00844)
Siroheme biosynthesis, glutamyl-tRNA => siroheme (M00846)
dTDP-L-Rha biosynthesis, Glc-1P => dTDP-L-Rha (M00793)
Glycogen biosynthesis, glucose-1P => glycogen/starch (M00854)
Lipoic acid biosynthesis, plants and bacteria, octanoyl-ACP => dihydrolipoyl-E2/H (M00881)
Pyrimidine deoxyribonucleotide biosynthesis, UDP => dTTP (M00938)
Proline degradation, proline => glutamate (M00970)
Heme biosynthesis, bacteria, glutamyl-tRNA => coproporphyrin III => heme (M00926)
UDP-GlcNAc biosynthesis, prokaryotes, Fru-6P => UDP-GlcNAc (M00909)
Pyridoxal phosphate biosynthesis, R5P + glyceraldehyde-3P + glutamine => pyridoxal-P (M00916)
Thiamine salvage pathway, HMP/HET => TMP (M00899)
UDP-MurNAc biosynthesis, Fru-6P => UDP-MurNAc (M00995)
GDP-L-Fuc biosynthesis, GDP-Man => GDP-L-Fuc (M01016)
Galactofuranan biosynthesis, decaprenyl phosphate + UDP-GlcNAc (+ dTDP-Rha/UDP-Galf) => GL-5 (M00888)
Mycolic acid biosynthesis, meromycolic acid + alpha-carboxyacyl-CoA + trehalose => TMM => TDM/mAGP/GMM (M00887)
UDP-Galf biosynthesis, UDP-Glc => UDP-Galf (M01004)
Meromycolic acid biosynthesis, initiation and elongation FAS II (KasA) (M00885)
Methylcitrate cycle (M00982)
GDP-Man biosynthesis, Fru-6P => GDP-Man (M01000)
